Folate biosynthesis - Yersinia hibernica LC20
KEGG pathway yel00790
Organism: Yersinia hibernica LC20 (Prokaryotes > Bacteria > Enterobacteria > Yersinia)
Derived from the reference map by orthology, which does not show that the pathway is active here.
Only part of this genome's gene assignments is listed here.
Class: Metabolism > Metabolism of cofactors and vitamins

Tetrahydrofolate biosynthesis, GTP => THF (module M00126, complete in this genome)
(1) GTP => Formamidopyrimidine nucleoside triphosphate. GTP + H2O <=> Formamidopyrimidine nucleoside triphosphate (R00428, EC 3.5.4.16). Catalysed by GTP cyclohydrolase IA: LC20_01920.
(2) Formamidopyrimidine nucleoside triphosphate => 2,5-Diaminopyrimidine nucleoside triphosphate. Formamidopyrimidine nucleoside triphosphate + H2O <=> 2,5-Diaminopyrimidine nucleoside triphosphate + Formate (R05046, EC 3.5.4.16). Catalysed by GTP cyclohydrolase IA: LC20_01920.
(3) 2,5-Diaminopyrimidine nucleoside triphosphate <=> 2,5-Diamino-6-(5'-triphosphoryl-3',4'-trihydroxy-2'-oxopentyl)-amino-4-oxopyrimidine (R05048, EC 3.5.4.16). Catalysed by GTP cyclohydrolase IA: LC20_01920.
(4) 2,5-Diamino-6-(5'-triphosphoryl-3',4'-trihydroxy-2'-oxopentyl)-amino-4-oxopyrimidine => 7,8-Dihydroneopterin 3'-triphosphate. 7,8-Dihydroneopterin 3'-triphosphate + H2O <=> 2,5-Diamino-6-(5'-triphosphoryl-3',4'-trihydroxy-2'-oxopentyl)-amino-4-oxopyrimidine (R04639, EC 3.5.4.16). Catalysed by GTP cyclohydrolase IA: LC20_01920.
(5) 7,8-Dihydroneopterin 3'-triphosphate => Dihydroneopterin phosphate. 7,8-Dihydroneopterin 3'-triphosphate + H2O <=> Dihydroneopterin phosphate + Diphosphate (R04638, EC 3.6.1.67). Catalysed by dihydroneopterin triphosphate diphosphatase: LC20_02441.
(6) Dihydroneopterin phosphate => 7,8-Dihydroneopterin. Reaction R04621.
* Alternative to steps 5-6: 7,8-Dihydroneopterin 3'-triphosphate => 7,8-Dihydroneopterin. 7,8-Dihydroneopterin 3'-triphosphate + 3 H2O <=> 7,8-Dihydroneopterin + 3 Orthophosphate (R04620, EC 3.1.3.1). Catalysed by alkaline phosphatase: LC20_02778.
(7) 7,8-Dihydroneopterin => 6-(Hydroxymethyl)-7,8-dihydropterin. 7,8-Dihydroneopterin <=> Glycolaldehyde + 6-(Hydroxymethyl)-7,8-dihydropterin (R03504, EC 4.1.2.25). Catalysed by 7,8-dihydroneopterin aldolase/epimerase/oxygenase: folB (LC20_00813).
(8) 6-(Hydroxymethyl)-7,8-dihydropterin => 6-Hydroxymethyl-7,8-dihydropterin diphosphate. ATP + 6-(Hydroxymethyl)-7,8-dihydropterin <=> AMP + 6-Hydroxymethyl-7,8-dihydropterin diphosphate (R03503, EC 2.7.6.3). Catalysed by 2-amino-4-hydroxy-6-hydroxymethyldihydropteridine diphosphokinase: folK (LC20_04440).
(9) From the product of step 7: 6-(Hydroxymethyl)-7,8-dihydropterin => Dihydropteroate. 6-(Hydroxymethyl)-7,8-dihydropterin + 4-Aminobenzoate <=> Dihydropteroate + H2O (R03066, EC 2.5.1.15). Catalysed by dihydropteroate synthase: LC20_04744.
(10) From the product of step 8: 6-Hydroxymethyl-7,8-dihydropterin diphosphate => Dihydropteroate. 6-Hydroxymethyl-7,8-dihydropterin diphosphate + 4-Aminobenzoate <=> Diphosphate + Dihydropteroate (R03067, EC 2.5.1.15). Catalysed by dihydropteroate synthase: LC20_04744.
(11) Dihydropteroate => Dihydrofolate. ATP + Dihydropteroate + L-Glutamate <=> ADP + Orthophosphate + Dihydrofolate (R02237, EC 6.3.2.12, 6.3.2.17). Catalysed by dihydrofolate synthase / folylpolyglutamate synthase: LC20_03728.
(12) Dihydrofolate <=> Tetrahydrofolate. Tetrahydrofolate + NAD+ <=> Dihydrofolate + NADH + H+ (R00936, EC 1.5.1.3). Catalysed by dihydrofolate reductase: LC20_04552. Alternatively: Tetrahydrofolate + NADP+ <=> Dihydrofolate + NADPH + H+ (R00939, EC 1.5.1.3). Catalysed by dihydrofolate reductase: LC20_04552.

PreQ1 biosynthesis, GTP => 7-Aminomethyl-7-deazaguanine (module M00988, complete in this genome)
(1) GTP => Formamidopyrimidine nucleoside triphosphate. Reaction R00428 (LC20_01920), as in step 1 of module M00126.
(2) Formamidopyrimidine nucleoside triphosphate => 2,5-Diaminopyrimidine nucleoside triphosphate. Reaction R05046 (LC20_01920), as in step 2 of module M00126.
(3) 2,5-Diaminopyrimidine nucleoside triphosphate => 2,5-Diamino-6-(5'-triphosphoryl-3',4'-trihydroxy-2'-oxopentyl)-amino-4-oxopyrimidine. Reaction R05048 (LC20_01920), as in step 3 of module M00126.
(4) 2,5-Diamino-6-(5'-triphosphoryl-3',4'-trihydroxy-2'-oxopentyl)-amino-4-oxopyrimidine => 7,8-Dihydroneopterin 3'-triphosphate. Reaction R04639 (LC20_01920), as in step 4 of module M00126.
(5) 7,8-Dihydroneopterin 3'-triphosphate => 6-Carboxy-5,6,7,8-tetrahydropterin. 7,8-Dihydroneopterin 3'-triphosphate + H2O <=> 6-Carboxy-5,6,7,8-tetrahydropterin + Acetaldehyde + Triphosphate (R09959, EC 4.1.2.50). Catalysed by 6-pyruvoyltetrahydropterin/6-carboxytetrahydropterin synthase: queD (LC20_04409).
(6) 6-Carboxy-5,6,7,8-tetrahydropterin => 7-Carboxy-7-carbaguanine. 6-Carboxy-5,6,7,8-tetrahydropterin <=> 7-Carboxy-7-carbaguanine + Ammonia (R10002, EC 4.3.99.3). Catalysed by 7-carboxy-7-deazaguanine synthase: LC20_04410.
(7) 7-Carboxy-7-carbaguanine => 7-Cyano-7-carbaguanine. 2 ATP + Ammonia + 7-Carboxy-7-carbaguanine <=> 2 AMP + 2 Diphosphate + 7-Cyano-7-carbaguanine (R09978, EC 6.3.4.20). Catalysed by 7-cyano-7-deazaguanine synthase: LC20_01401.
(8) 7-Cyano-7-carbaguanine => 7-Aminomethyl-7-carbaguanine. 7-Aminomethyl-7-carbaguanine + 2 NADP+ <=> 7-Cyano-7-carbaguanine + 2 NADPH + 2 H+ (R07605, EC 1.7.1.13). Catalysed by 7-cyano-7-deazaguanine reductase: LC20_01129.

Molybdenum cofactor biosynthesis, GTP => molybdenum cofactor (module M00880, complete in this genome)
(1) GTP => (8S)-3',8-Cyclo-7,8-dihydroguanosine 5'-triphosphate. GTP + S-Adenosyl-L-methionine + Reduced acceptor <=> (8S)-3',8-Cyclo-7,8-dihydroguanosine 5'-triphosphate + 5'-Deoxyadenosine + L-Methionine + Acceptor (R09394, EC 4.1.99.22). Catalysed by GTP 3',8-cyclase: LC20_01793.
(2) (8S)-3',8-Cyclo-7,8-dihydroguanosine 5'-triphosphate => Precursor Z. (8S)-3',8-Cyclo-7,8-dihydroguanosine 5'-triphosphate + H2O <=> Precursor Z + Diphosphate (R11372, EC 4.6.1.17). Catalysed by cyclic pyranopterin monophosphate synthase: moaC (LC20_01794).
(3) Precursor Z => Molybdopterin. Precursor Z + 2 Thiocarboxy-[sulfur-carrier protein] <=> Molybdopterin + 2 Sulfur-carrier protein (R09395, EC 2.8.1.12). Catalysed by molybdopterin synthase catalytic subunit: LC20_01796.
(4) Molybdopterin => Adenylated molybdopterin. ATP + Molybdopterin <=> Diphosphate + Adenylated molybdopterin (R09726, EC 2.7.7.75). Catalysed by molybdopterin adenylyltransferase: LC20_04574.
(5) Adenylated molybdopterin => Molybdoenzyme molybdenum cofactor. Adenylated molybdopterin + Molybdate <=> Molybdoenzyme molybdenum cofactor + AMP + H2O (R09735, EC 2.10.1.1). Catalysed by molybdopterin molybdotransferase: LC20_01906.

Further reactions
* GTP => 2,5-Diamino-6-(5-phospho-D-ribosylamino)pyrimidin-4(3H)-one. GTP + 4 H2O <=> Formate + 2,5-Diamino-6-(5-phospho-D-ribosylamino)pyrimidin-4(3H)-one + 2 Orthophosphate (R00425, EC 3.5.4.25). Catalysed by GTP cyclohydrolase II: ribA (LC20_02621).
* 7,8-Dihydroneopterin 3'-triphosphate => 6-Pyruvoyltetrahydropterin. 7,8-Dihydroneopterin 3'-triphosphate <=> 6-Pyruvoyltetrahydropterin + Triphosphate (R04286, EC 4.2.3.12). Catalysed by 6-pyruvoyltetrahydropterin/6-carboxytetrahydropterin synthase: queD.
* 7,8-Dihydroneopterin => 7,8-Dihydroxanthopterin. 7,8-Dihydroneopterin + Oxygen <=> 7,8-Dihydroxanthopterin + Formate + Glycolaldehyde (R11037, EC 1.13.11.81). Catalysed by 7,8-dihydroneopterin aldolase/epimerase/oxygenase: folB.
* 7,8-Dihydroneopterin <=> 7,8-Dihydromonapterin (R11073, EC 5.1.99.8). Catalysed by 7,8-dihydroneopterin aldolase/epimerase/oxygenase: folB.
* Dihydrofolate <=> Folate. Dihydrofolate + NAD+ <=> Folate + NADH + H+ (R02235, EC 1.5.1.3). Catalysed by dihydrofolate reductase: LC20_04552.
* Folate => Tetrahydrofolate. Tetrahydrofolate + 2 NAD+ <=> Folate + 2 NADH + 2 H+ (R00937, EC 1.5.1.3). Catalysed by dihydrofolate reductase: LC20_04552.
* Tetrahydrofolate <=> THF-L-glutamate. ATP + Tetrahydrofolate + L-Glutamate <=> ADP + Orthophosphate + THF-L-glutamate (R00942, EC 6.3.2.17). Catalysed by dihydrofolate synthase / folylpolyglutamate synthase: LC20_03728.
* Folate => Tetrahydrofolate. Tetrahydrofolate + 2 NADP+ <=> Folate + 2 NADPH + 2 H+ (R00940, EC 1.5.1.3). Catalysed by dihydrofolate reductase: LC20_04552.
* Dihydrofolate <=> Folate. Dihydrofolate + NADP+ <=> Folate + NADPH + H+ (R02236, EC 1.5.1.3). Catalysed by dihydrofolate reductase: LC20_04552.
* 7,8-Dihydrobiopterin => Tetrahydrobiopterin. Tetrahydrobiopterin + NADP+ <=> 7,8-Dihydrobiopterin + NADPH + H+ (R11765, EC 1.5.1.3). Catalysed by dihydrofolate reductase: LC20_04552.
* Molybdoenzyme molybdenum cofactor => Guanylyl molybdenum cofactor. Molybdoenzyme molybdenum cofactor + GTP <=> Guanylyl molybdenum cofactor + Diphosphate (R11581, EC 2.7.7.77). Catalysed by molybdenum cofactor guanylyltransferase: mobA (LC20_05254).
* Chorismate => 4-Amino-4-deoxychorismate. Chorismate + L-Glutamine <=> 4-Amino-4-deoxychorismate + L-Glutamate (R01716, EC 2.6.1.85). Catalysed by para-aminobenzoate synthetase component II: LC20_00299; para-aminobenzoate synthetase component I: pabB (LC20_03147).
* 4-Amino-4-deoxychorismate => 4-Aminobenzoate. 4-Amino-4-deoxychorismate <=> 4-Aminobenzoate + Pyruvate (R05553, EC 4.1.3.38). Catalysed by 4-amino-4-deoxychorismate lyase: LC20_03343.
* THF-polyglutamate <=> THF-polyglutamate. ATP + THF-polyglutamate(n) + L-Glutamate <=> ADP + Orthophosphate + THF-polyglutamate(n+1) (R04241, EC 6.3.2.17). Catalysed by dihydrofolate synthase / folylpolyglutamate synthase: LC20_03728.

Modules complete in this genome
* Tetrahydrofolate biosynthesis, GTP => THF (M00126)
* Molybdenum cofactor biosynthesis, GTP => molybdenum cofactor (M00880)
* PreQ1 biosynthesis, GTP => 7-Aminomethyl-7-deazaguanine (M00988)
